Biosynthesis of amino acids - Burkholderia pseudomallei TSV202
KEGG pathway but01230
Organism: Burkholderia pseudomallei TSV202 (Prokaryotes > Bacteria > Betaproteobacteria > Burkholderia)
The steps and any description are KEGG's general ones. This genome's genes are matched to them by orthology.
Class: Pathway map

This map presents a modular architecture of the biosynthesis pathways of twenty amino acids, which may be viewed as consisting of the core part and its extensions. The core part is the KEGG module for conversion of three-carbon compounds from glyceraldehyde-3P to pyruvate, together with the pathways around serine and glycine. This KEGG module is the most conserved one in the KEGG MODULE database and is found in almost all the completely sequenced genomes. The extensions are the pathways containing the reaction modules RM001, RM033, RM032, and RM002 for biosynthesis of branched-chain amino acids (left) and basic amino acids (bottom), and the pathways for biosynthesis of histidine and aromatic amino acids (top right). It is interesting to note that the so-called essential amino acids that cannot be synthesized in human and other organisms generally appear in these extensions. Furthermore, the bottom extension of basic amino acids appears to be most divergent containing multiple pathways for lysine biosynthesis and multiple gene sets for arginine biosynthesis.

Valine/isoleucine biosynthesis, pyruvate => valine / 2-oxobutanoate => isoleucine (module M00019, complete in this genome)
1. Pyruvate => (S)-2-Acetolactate. (S)-2-Acetolactate + CO2 <=> 2 Pyruvate (R00226, EC 2.2.1.6). Catalysed by acetolactate synthase I/II/III large subunit: ilvB (X994_1539), X994_2735, X994_4208, X994_5217, X994_6223; acetolactate synthase I/III small subunit: ilvN (X994_1538).
2. (S)-2-Acetolactate <=> 3-Hydroxy-3-methyl-2-oxobutanoic acid (R05071, EC 1.1.1.86). Catalysed by ketol-acid reductoisomerase: ilvC (X994_1537), X994_4312.
3. 3-Hydroxy-3-methyl-2-oxobutanoic acid => (R)-2,3-Dihydroxy-3-methylbutanoate. (R)-2,3-Dihydroxy-3-methylbutanoate + NADP+ <=> 3-Hydroxy-3-methyl-2-oxobutanoic acid + NADPH + H+ (R04440, EC 1.1.1.86). Catalysed by ketol-acid reductoisomerase: ilvC, X994_4312.
- Alternative to steps 2-3: (S)-2-Acetolactate => (R)-2,3-Dihydroxy-3-methylbutanoate. (R)-2,3-Dihydroxy-3-methylbutanoate + NADP+ <=> (S)-2-Acetolactate + NADPH + H+ (R04439, EC 1.1.1.86). Catalysed by ketol-acid reductoisomerase: ilvC, X994_4312.
4. (R)-2,3-Dihydroxy-3-methylbutanoate => 3-Methyl-2-oxobutanoic acid. (R)-2,3-Dihydroxy-3-methylbutanoate <=> 3-Methyl-2-oxobutanoic acid + H2O (R04441, EC 4.2.1.9). Catalysed by dihydroxy-acid dehydratase: ilvD (X994_1765).
5. 3-Methyl-2-oxobutanoic acid <=> L-Valine. L-Valine + 2-Oxoglutarate <=> 3-Methyl-2-oxobutanoic acid + L-Glutamate (R01214, EC 2.6.1.42). Catalysed by branched-chain amino acid aminotransferase: ilvE (X994_1943), ilvE (X994_5289).
6. New starting compound: 2-Oxobutanoate => (S)-2-Aceto-2-hydroxybutanoate. Pyruvate + 2-Oxobutanoate <=> (S)-2-Aceto-2-hydroxybutanoate + CO2 (R08648, EC 2.2.1.6). Catalysed by acetolactate synthase I/II/III large subunit: ilvB, X994_2735, X994_4208, X994_5217, X994_6223; acetolactate synthase I/III small subunit: ilvN.
7. (S)-2-Aceto-2-hydroxybutanoate <=> (R)-3-Hydroxy-3-methyl-2-oxopentanoate (R05069, EC 1.1.1.86). Catalysed by ketol-acid reductoisomerase: ilvC, X994_4312.
8. (R)-3-Hydroxy-3-methyl-2-oxopentanoate => (R)-2,3-Dihydroxy-3-methylpentanoate. (R)-2,3-Dihydroxy-3-methylpentanoate + NADP+ <=> (R)-3-Hydroxy-3-methyl-2-oxopentanoate + NADPH + H+ (R05068, EC 1.1.1.86). Catalysed by ketol-acid reductoisomerase: ilvC, X994_4312.
9. (R)-2,3-Dihydroxy-3-methylpentanoate => (S)-3-Methyl-2-oxopentanoic acid. (R)-2,3-Dihydroxy-3-methylpentanoate <=> (S)-3-Methyl-2-oxopentanoic acid + H2O (R05070, EC 4.2.1.9). Catalysed by dihydroxy-acid dehydratase: ilvD.
10. (S)-3-Methyl-2-oxopentanoic acid <=> L-Isoleucine. L-Isoleucine + 2-Oxoglutarate <=> (S)-3-Methyl-2-oxopentanoic acid + L-Glutamate (R02199, EC 2.6.1.42). Catalysed by branched-chain amino acid aminotransferase: ilvE.

Lysine biosynthesis, succinyl-DAP pathway, aspartate => lysine (module M00016, complete in this genome)
1. L-Aspartate => 4-Phospho-L-aspartate. ATP + L-Aspartate <=> ADP + 4-Phospho-L-aspartate (R00480, EC 2.7.2.4). Catalysed by aspartate kinase: X994_255.
2. 4-Phospho-L-aspartate => L-Aspartate 4-semialdehyde. L-Aspartate 4-semialdehyde + Orthophosphate + NADP+ <=> 4-Phospho-L-aspartate + NADPH + H+ (R02291, EC 1.2.1.11). Catalysed by aspartate-semialdehyde dehydrogenase: asd (X994_5405).
3. L-Aspartate 4-semialdehyde => (2S,4S)-4-Hydroxy-2,3,4,5-tetrahydrodipicolinate. L-Aspartate 4-semialdehyde + Pyruvate <=> (2S,4S)-4-Hydroxy-2,3,4,5-tetrahydrodipicolinate + H2O (R10147, EC 4.3.3.7). Catalysed by 4-hydroxy-tetrahydrodipicolinate synthase: dapA (X994_179), X994_1795, dapA (X994_2349).
4. (2S,4S)-4-Hydroxy-2,3,4,5-tetrahydrodipicolinate => 2,3,4,5-Tetrahydrodipicolinate. 2,3,4,5-Tetrahydrodipicolinate + NAD+ + H2O <=> (2S,4S)-4-Hydroxy-2,3,4,5-tetrahydrodipicolinate + NADH + H+ (R04198, EC 1.17.1.8). Catalysed by 4-hydroxy-tetrahydrodipicolinate reductase: dapB (X994_3211). Alternatively: 2,3,4,5-Tetrahydrodipicolinate + NADP+ + H2O <=> (2S,4S)-4-Hydroxy-2,3,4,5-tetrahydrodipicolinate + NADPH + H+ (R04199, EC 1.17.1.8). Catalysed by 4-hydroxy-tetrahydrodipicolinate reductase: dapB.
5. 2,3,4,5-Tetrahydrodipicolinate => N-Succinyl-2-L-amino-6-oxoheptanedioate. Succinyl-CoA + 2,3,4,5-Tetrahydrodipicolinate + H2O <=> CoA + N-Succinyl-2-L-amino-6-oxoheptanedioate (R04365, EC 2.3.1.117). Catalysed by 2,3,4,5-tetrahydropyridine-2,6-dicarboxylate N-succinyltransferase: dapD (X994_419).
6. N-Succinyl-2-L-amino-6-oxoheptanedioate => N-Succinyl-LL-2,6-diaminoheptanedioate. N-Succinyl-LL-2,6-diaminoheptanedioate + 2-Oxoglutarate <=> N-Succinyl-2-L-amino-6-oxoheptanedioate + L-Glutamate (R04475, EC 2.6.1.17). Catalysed by acetylornithine/N-succinyldiaminopimelate aminotransferase: argD (X994_1805); N-succinyldiaminopimelate aminotransferase: dapC (X994_420).
7. N-Succinyl-LL-2,6-diaminoheptanedioate => LL-2,6-Diaminoheptanedioate. N-Succinyl-LL-2,6-diaminoheptanedioate + H2O <=> Succinate + LL-2,6-Diaminoheptanedioate (R02734, EC 3.5.1.18). Catalysed by succinyl-diaminopimelate desuccinylase: dapE (X994_417).
8. LL-2,6-Diaminoheptanedioate <=> meso-2,6-Diaminoheptanedioate (R02735, EC 5.1.1.7). Catalysed by diaminopimelate epimerase: dapF (X994_2491).
9. meso-2,6-Diaminoheptanedioate => L-Lysine. meso-2,6-Diaminoheptanedioate <=> L-Lysine + CO2 (R00451, EC 4.1.1.20). Catalysed by diaminopimelate decarboxylase: X994_2210, lysA (X994_2957), X994_4314.

Shikimate pathway, phosphoenolpyruvate + erythrose-4P => chorismate (module M00022, complete in this genome)
1. Phosphoenolpyruvate + D-Erythrose 4-phosphate => 2-Dehydro-3-deoxy-D-arabino-heptonate 7-phosphate. Phosphoenolpyruvate + D-Erythrose 4-phosphate + H2O <=> 2-Dehydro-3-deoxy-D-arabino-heptonate 7-phosphate + Orthophosphate (R01826, EC 2.5.1.54). Catalysed by 3-deoxy-7-phosphoheptulonate synthase: X994_3317, X994_5832.
2. 2-Dehydro-3-deoxy-D-arabino-heptonate 7-phosphate => 3-Dehydroquinate. 2-Dehydro-3-deoxy-D-arabino-heptonate 7-phosphate <=> 3-Dehydroquinate + Orthophosphate (R03083, EC 4.2.3.4). Catalysed by 3-dehydroquinate synthase: aroB (X994_2966).
3. 3-Dehydroquinate => 3-Dehydroshikimate. 3-Dehydroquinate <=> 3-Dehydroshikimate + H2O (R03084, EC 4.2.1.10). Catalysed by 3-dehydroquinate dehydratase II: aroQ (X994_3170), aroQ (X994_4276).
4. 3-Dehydroshikimate => Shikimate. Shikimate + NADP+ <=> 3-Dehydroshikimate + NADPH + H+ (R02413, EC 1.1.1.25). Catalysed by shikimate dehydrogenase: aroE (X994_3176).
5. Shikimate => Shikimate 3-phosphate. ATP + Shikimate <=> ADP + Shikimate 3-phosphate (R02412, EC 2.7.1.71). Catalysed by shikimate kinase: X994_2965.
6. Shikimate 3-phosphate => 5-O-(1-Carboxyvinyl)-3-phosphoshikimate. Phosphoenolpyruvate + Shikimate 3-phosphate <=> Orthophosphate + 5-O-(1-Carboxyvinyl)-3-phosphoshikimate (R03460, EC 2.5.1.19). Catalysed by 3-phosphoshikimate 1-carboxyvinyltransferase: X994_1967, X994_2031, aroA (X994_2032), aroA (X994_3632).
7. 5-O-(1-Carboxyvinyl)-3-phosphoshikimate => Chorismate. 5-O-(1-Carboxyvinyl)-3-phosphoshikimate <=> Chorismate + Orthophosphate (R01714, EC 4.2.3.5). Catalysed by chorismate synthase: aroC (X994_1140).

Histidine biosynthesis, PRPP => histidine (module M00026, complete in this genome)
1. 5-Phospho-alpha-D-ribose 1-diphosphate => 1-(5-Phospho-D-ribosyl)-ATP. 1-(5-Phospho-D-ribosyl)-ATP + Diphosphate <=> ATP + 5-Phospho-alpha-D-ribose 1-diphosphate (R01071, EC 2.4.2.17). Catalysed by ATP phosphoribosyltransferase: hisG (X994_2994); ATP phosphoribosyltransferase regulatory subunit: hisZ (X994_656).
2. 1-(5-Phospho-D-ribosyl)-ATP => Phosphoribosyl-AMP. 1-(5-Phospho-D-ribosyl)-ATP + H2O <=> Phosphoribosyl-AMP + Diphosphate (R04035, EC 3.6.1.31). Catalysed by phosphoribosyl-ATP pyrophosphohydrolase: hisE (X994_3003).
3. Phosphoribosyl-AMP => 5-(5-Phospho-D-ribosylaminoformimino)-1-(5-phosphoribosyl)-imidazole-4-carboxamide. Phosphoribosyl-AMP + H2O <=> 5-(5-Phospho-D-ribosylaminoformimino)-1-(5-phosphoribosyl)-imidazole-4-carboxamide (R04037, EC 3.5.4.19). Catalysed by phosphoribosyl-AMP cyclohydrolase: X994_3002.
4. 5-(5-Phospho-D-ribosylaminoformimino)-1-(5-phosphoribosyl)-imidazole-4-carboxamide <=> N-(5'-Phospho-D-1'-ribulosylformimino)-5-amino-1-(5''-phospho-D-ribosyl)-4-imidazolecarboxamide (R04640, EC 5.3.1.16). Catalysed by phosphoribosylformimino-5-aminoimidazole carboxamide ribotide isomerase: hisA (X994_3000).
5. N-(5'-Phospho-D-1'-ribulosylformimino)-5-amino-1-(5''-phospho-D-ribosyl)-4-imidazolecarboxamide => D-erythro-1-(Imidazol-4-yl)glycerol 3-phosphate. N-(5'-Phospho-D-1'-ribulosylformimino)-5-amino-1-(5''-phospho-D-ribosyl)-4-imidazolecarboxamide + L-Glutamine <=> D-erythro-1-(Imidazol-4-yl)glycerol 3-phosphate + 1-(5'-Phosphoribosyl)-5-amino-4-imidazolecarboxamide + L-Glutamate (R04558, EC 4.3.2.10). Catalysed by imidazole glycerol-phosphate synthase subunit HisF: hisF (X994_3001); imidazole glycerol-phosphate synthase subunit HisH: hisH (X994_2999).
6. D-erythro-1-(Imidazol-4-yl)glycerol 3-phosphate => 3-(Imidazol-4-yl)-2-oxopropyl phosphate. D-erythro-1-(Imidazol-4-yl)glycerol 3-phosphate <=> 3-(Imidazol-4-yl)-2-oxopropyl phosphate + H2O (R03457, EC 4.2.1.19). Catalysed by imidazoleglycerol-phosphate dehydratase: X994_2997.
7. 3-(Imidazol-4-yl)-2-oxopropyl phosphate => L-Histidinol phosphate. L-Histidinol phosphate + 2-Oxoglutarate <=> 3-(Imidazol-4-yl)-2-oxopropyl phosphate + L-Glutamate (R03243, EC 2.6.1.9). Catalysed by histidinol-phosphate aminotransferase: hisC (X994_2176), hisC (X994_2996), X994_3852, X994_886.
8. L-Histidinol phosphate => L-Histidinol. Reaction R03013. No gene is listed for this step.
9. L-Histidinol => L-Histidinal. L-Histidinol + NAD+ <=> L-Histidinal + NADH + H+ (R03012, EC 1.1.1.23). Catalysed by histidinol dehydrogenase: hisD (X994_2995).
10. L-Histidinal => L-Histidine. L-Histidinal + H2O + NAD+ <=> L-Histidine + NADH + H+ (R01163, EC 1.1.1.23). Catalysed by histidinol dehydrogenase: hisD.

Tryptophan biosynthesis, chorismate => tryptophan (module M00023, complete in this genome)
1. Chorismate => Anthranilate. Chorismate + Ammonia <=> Anthranilate + Pyruvate + H2O (R00985, EC 4.1.3.27). Catalysed by anthranilate synthase component I: trpE (X994_3093); anthranilate synthase component II: X994_3092. Alternatively: Chorismate + L-Glutamine <=> Anthranilate + Pyruvate + L-Glutamate (R00986, EC 4.1.3.27). Catalysed by anthranilate synthase component I: trpE; anthranilate synthase component II: X994_3092.
2. Anthranilate => N-(5-Phospho-D-ribosyl)anthranilate. N-(5-Phospho-D-ribosyl)anthranilate + Diphosphate <=> Anthranilate + 5-Phospho-alpha-D-ribose 1-diphosphate (R01073, EC 2.4.2.18). Catalysed by anthranilate phosphoribosyltransferase: trpD (X994_3091).
3. N-(5-Phospho-D-ribosyl)anthranilate <=> 1-(2-Carboxyphenylamino)-1-deoxy-D-ribulose 5-phosphate (R03509, EC 5.3.1.24). Catalysed by phosphoribosylanthranilate isomerase: X994_5408.
4. 1-(2-Carboxyphenylamino)-1-deoxy-D-ribulose 5-phosphate => Indoleglycerol phosphate. 1-(2-Carboxyphenylamino)-1-deoxy-D-ribulose 5-phosphate <=> Indoleglycerol phosphate + CO2 + H2O (R03508, EC 4.1.1.48). Catalysed by indole-3-glycerol phosphate synthase: X994_3090.
5. Indoleglycerol phosphate => L-Tryptophan. L-Serine + Indoleglycerol phosphate <=> L-Tryptophan + D-Glyceraldehyde 3-phosphate + H2O (R02722, EC 4.2.1.20). Catalysed by tryptophan synthase alpha chain: trpA (X994_5411); tryptophan synthase beta chain: trpB (X994_5409).

Ornithine biosynthesis, glutamate => ornithine (module M00028, complete in this genome)
1. L-Glutamate => N-Acetyl-L-glutamate. Acetyl-CoA + L-Glutamate <=> CoA + N-Acetyl-L-glutamate (R00259, EC 2.3.1.1). Catalysed by glutamate N-acetyltransferase / amino-acid N-acetyltransferase: argJ (X994_3134); amino-acid N-acetyltransferase: argA (X994_111).
2. N-Acetyl-L-glutamate => N-Acetyl-L-glutamate 5-phosphate. ATP + N-Acetyl-L-glutamate <=> ADP + N-Acetyl-L-glutamate 5-phosphate (R02649, EC 2.7.2.8). Catalysed by acetylglutamate kinase: argB (X994_2502).
3. N-Acetyl-L-glutamate 5-phosphate => N-Acetyl-L-glutamate 5-semialdehyde. N-Acetyl-L-glutamate 5-semialdehyde + Orthophosphate + NADP+ <=> N-Acetyl-L-glutamate 5-phosphate + NADPH + H+ (R03443, EC 1.2.1.38). Catalysed by N-acetyl-gamma-glutamyl-phosphate reductase: argC (X994_2876).
4. N-Acetyl-L-glutamate 5-semialdehyde => N-Acetylornithine. N-Acetylornithine + 2-Oxoglutarate <=> N-Acetyl-L-glutamate 5-semialdehyde + L-Glutamate (R02283, EC 2.6.1.11). Catalysed by acetylornithine/N-succinyldiaminopimelate aminotransferase: argD.
5. N-Acetylornithine => L-Ornithine. N-Acetylornithine + H2O <=> Acetate + L-Ornithine (R00669, EC 3.5.1.16). Catalysed by acetylornithine deacetylase: argE (X994_501). Alternatively: N-Acetylornithine + L-Glutamate <=> L-Ornithine + N-Acetyl-L-glutamate (R02282, EC 2.3.1.35). Catalysed by glutamate N-acetyltransferase / amino-acid N-acetyltransferase: argJ.

Glycolysis, core module involving three-carbon compounds (module M00002, complete in this genome)
1. Glycerone phosphate <=> D-Glyceraldehyde 3-phosphate. D-Glyceraldehyde 3-phosphate <=> Glycerone phosphate (R01015, EC 5.3.1.1). Catalysed by triosephosphate isomerase (TIM): tpiA (X994_1526).
2. D-Glyceraldehyde 3-phosphate <=> 3-Phospho-D-glyceroyl phosphate. D-Glyceraldehyde 3-phosphate + Orthophosphate + NAD+ <=> 3-Phospho-D-glyceroyl phosphate + NADH + H+ (R01061, EC 1.2.1.12). Catalysed by glyceraldehyde 3-phosphate dehydrogenase (phosphorylating): gap (X994_3200).
3. 3-Phospho-D-glyceroyl phosphate <=> 3-Phospho-D-glycerate. ATP + 3-Phospho-D-glycerate <=> ADP + 3-Phospho-D-glyceroyl phosphate (R01512, EC 2.7.2.3). Catalysed by phosphoglycerate kinase: X994_1940.
4. 3-Phospho-D-glycerate <=> 2-Phospho-D-glycerate. 2-Phospho-D-glycerate <=> 3-Phospho-D-glycerate (R01518, EC 5.4.2.11). Catalysed by 2,3-bisphosphoglycerate-dependent phosphoglycerate mutase: gpmA (X994_2254); 2,3-bisphosphoglycerate-dependent phosphoglycerate mutase: X994_3252.
5. 2-Phospho-D-glycerate <=> Phosphoenolpyruvate. 2-Phospho-D-glycerate <=> Phosphoenolpyruvate + H2O (R00658, EC 4.2.1.11). Catalysed by enolase 1/2/3: eno (X994_167), eno (X994_6542).
6. Phosphoenolpyruvate => Pyruvate. ATP + Pyruvate <=> ADP + Phosphoenolpyruvate (R00200, EC 2.7.1.40). Catalysed by pyruvate kinase: pyk (X994_1939), pyk (X994_4553).

Threonine biosynthesis, aspartate => homoserine => threonine (module M00018, complete in this genome)
1. L-Aspartate => 4-Phospho-L-aspartate. Reaction R00480 (X994_255), as in step 1 of module M00016.
2. 4-Phospho-L-aspartate => L-Aspartate 4-semialdehyde. Reaction R02291 (asd), as in step 2 of module M00016.
3. L-Aspartate 4-semialdehyde => L-Homoserine. L-Homoserine + NAD+ <=> L-Aspartate 4-semialdehyde + NADH + H+ (R01773, EC 1.1.1.3). Catalysed by homoserine dehydrogenase: X994_611. Alternatively: L-Homoserine + NADP+ <=> L-Aspartate 4-semialdehyde + NADPH + H+ (R01775, EC 1.1.1.3). Catalysed by homoserine dehydrogenase: X994_611.
4. L-Homoserine => O-Phospho-L-homoserine. ATP + L-Homoserine <=> ADP + O-Phospho-L-homoserine (R01771, EC 2.7.1.39). Catalysed by homoserine kinase type II: thrB (X994_5322).
5. O-Phospho-L-homoserine => L-Threonine. O-Phospho-L-homoserine + H2O <=> L-Threonine + Orthophosphate (R01466, EC 4.2.3.1). Catalysed by threonine synthase: thrC (X994_612).

Pentose phosphate pathway, non-oxidative phase, fructose-6P => ribose-5P (module M00007, complete in this genome)
1. D-Fructose 6-phosphate + D-Glyceraldehyde 3-phosphate <=> D-Erythrose 4-phosphate + D-Xylulose 5-phosphate (R01067, EC 2.2.1.1). Catalysed by transketolase: tkt (X994_3199), X994_361, X994_362.
2. D-Erythrose 4-phosphate + D-Fructose 6-phosphate <=> Sedoheptulose 7-phosphate + D-Glyceraldehyde 3-phosphate. Sedoheptulose 7-phosphate + D-Glyceraldehyde 3-phosphate <=> D-Erythrose 4-phosphate + D-Fructose 6-phosphate (R08575, EC 2.2.1.2). Catalysed by transaldolase: tal (X994_1622).
3. Sedoheptulose 7-phosphate + D-Glyceraldehyde 3-phosphate <=> D-Ribose 5-phosphate + D-Xylulose 5-phosphate (R01641, EC 2.2.1.1). Catalysed by transketolase: tkt, X994_361, X994_362.
4. D-Xylulose 5-phosphate <=> D-Ribulose 5-phosphate. D-Ribulose 5-phosphate <=> D-Xylulose 5-phosphate (R01529, EC 5.1.3.1). Catalysed by ribulose-phosphate 3-epimerase: rpe (X994_3095).
5. D-Ribulose 5-phosphate <=> D-Ribose 5-phosphate. D-Ribose 5-phosphate <=> D-Ribulose 5-phosphate (R01056, EC 5.3.1.6). Catalysed by ribose 5-phosphate isomerase A: rpiA (X994_1046); ribose 5-phosphate isomerase B: rpiB (X994_4370).

Serine biosynthesis, glycerate-3P => serine (module M00020, complete in this genome)
1. 3-Phospho-D-glycerate <=> 3-Phosphonooxypyruvate. 3-Phospho-D-glycerate + NAD+ <=> 3-Phosphonooxypyruvate + NADH + H+ (R01513, EC 1.1.1.95). Catalysed by D-3-phosphoglycerate dehydrogenase / 2-oxoglutarate reductase: X994_1477, X994_2539.
2. 3-Phosphonooxypyruvate <=> O-Phospho-L-serine. O-Phospho-L-serine + 2-Oxoglutarate <=> 3-Phosphonooxypyruvate + L-Glutamate (R04173, EC 2.6.1.52). Catalysed by phosphoserine aminotransferase: serC (X994_3630), serC (X994_365).
3. O-Phospho-L-serine => L-Serine. O-Phospho-L-serine + H2O <=> L-Serine + Orthophosphate (R00582, EC 3.1.3.3). Catalysed by phosphoserine phosphatase: serB (X994_677).

Phenylalanine biosynthesis, chorismate => phenylpyruvate => phenylalanine (module M00024, complete in this genome)
1. Chorismate <=> Prephenate (R01715, EC 5.4.99.5). Catalysed by chorismate mutase: X994_3592; chorismate mutase / prephenate dehydratase: pheA (X994_3631).
2. Prephenate => Phenylpyruvate. Prephenate <=> Phenylpyruvate + H2O + CO2 (R01373, EC 4.2.1.51, 4.2.1.91). Catalysed by cyclohexadienyl dehydratase: X994_2708; chorismate mutase / prephenate dehydratase: pheA.
3. Phenylpyruvate => L-Phenylalanine. L-Phenylalanine + 2-Oxoglutarate <=> Phenylpyruvate + L-Glutamate (R00694, EC 2.6.1.57, 2.6.1.9). Catalysed by histidinol-phosphate aminotransferase: hisC, X994_3852, X994_886; aromatic-amino-acid transaminase: X994_3758, X994_4253, X994_4854.

Citrate cycle, first carbon oxidation, oxaloacetate => 2-oxoglutarate (module M00010, complete in this genome)
1. Oxaloacetate + Acetyl-CoA => Citrate. Citrate + CoA <=> Acetyl-CoA + H2O + Oxaloacetate (R00351, EC 2.3.3.1, 2.3.3.5). Catalysed by citrate synthase: X994_1846, gltA (X994_5391); 2-methylcitrate synthase: X994_4471.
2. Citrate => Isocitrate. Citrate <=> cis-Aconitate + H2O (R01325, EC 4.2.1.3). Catalysed by aconitate hydratase: acnA (X994_5380). Then: Isocitrate <=> cis-Aconitate + H2O (R01900, EC 4.2.1.3). Catalysed by aconitate hydratase: acnA. Alternatively: Citrate <=> Isocitrate (R01324, EC 4.2.1.3). Catalysed by aconitate hydratase: acnA.
3. Isocitrate => 2-Oxoglutarate. Isocitrate + NADP+ <=> Oxalosuccinate + NADPH + H+ (R01899, EC 1.1.1.42). Catalysed by isocitrate dehydrogenase: icd (X994_1837). Then: Oxalosuccinate <=> 2-Oxoglutarate + CO2 (R00268, EC 1.1.1.42). Catalysed by isocitrate dehydrogenase: icd. Alternatively: Isocitrate + NADP+ <=> 2-Oxoglutarate + CO2 + NADPH + H+ (R00267, EC 1.1.1.42). Catalysed by isocitrate dehydrogenase: icd.

Proline biosynthesis, glutamate => proline (module M00015, complete in this genome)
1. L-Glutamate => L-Glutamyl 5-phosphate. ATP + L-Glutamate <=> ADP + L-Glutamyl 5-phosphate (R00239, EC 2.7.2.11). Catalysed by glutamate 5-kinase: proB (X994_3149).
2. L-Glutamyl 5-phosphate => L-Glutamate 5-semialdehyde. L-Glutamate 5-semialdehyde + Orthophosphate + NADP+ <=> L-Glutamyl 5-phosphate + NADPH + H+ (R03313, EC 1.2.1.41). Catalysed by glutamate-5-semialdehyde dehydrogenase: proA (X994_3217).
3. L-Glutamate 5-semialdehyde => (S)-1-Pyrroline-5-carboxylate. L-Glutamate 5-semialdehyde <=> (S)-1-Pyrroline-5-carboxylate + H2O (R03314). Non-enzymatic.
4. (S)-1-Pyrroline-5-carboxylate => L-Proline. L-Proline + NADP+ <=> (S)-1-Pyrroline-5-carboxylate + NADPH + H+ (R01251, EC 1.5.1.2). Catalysed by pyrroline-5-carboxylate reductase: proC (X994_3309).

Arginine biosynthesis, ornithine => arginine (module M00844, complete in this genome)
1. Carbamoyl phosphate + L-Ornithine => L-Citrulline. Carbamoyl phosphate + L-Ornithine <=> Orthophosphate + L-Citrulline (R01398, EC 2.1.3.3). Catalysed by ornithine carbamoyltransferase: argF (X994_1867), argF (X994_907).
2. L-Citrulline + L-Aspartate => N-(L-Arginino)succinate. ATP + L-Citrulline + L-Aspartate <=> AMP + Diphosphate + N-(L-Arginino)succinate (R01954, EC 6.3.4.5). Catalysed by argininosuccinate synthase: argG (X994_2398), argG (X994_883).
3. N-(L-Arginino)succinate => L-Arginine + Fumarate. N-(L-Arginino)succinate <=> Fumarate + L-Arginine (R01086, EC 4.3.2.1). Catalysed by argininosuccinate lyase: argH (X994_1728), X994_370, X994_877, argH (X994_882).

Methionine biosynthesis, aspartate => homoserine => methionine (module M00017, partly present)
1. L-Aspartate => 4-Phospho-L-aspartate. Reaction R00480 (X994_255), as in step 1 of module M00016.
2. 4-Phospho-L-aspartate => L-Aspartate 4-semialdehyde. Reaction R02291 (asd), as in step 2 of module M00016.
3. L-Aspartate 4-semialdehyde => L-Homoserine. Reaction R01773 (X994_611), as in step 3 of module M00018. Alternatively: Reaction R01775 (X994_611), as in step 3 of module M00018.
4. L-Homoserine => O-Succinyl-L-homoserine. Succinyl-CoA + L-Homoserine <=> CoA + O-Succinyl-L-homoserine (R01777, EC 2.3.1.46). Catalysed by homoserine O-acetyltransferase/O-succinyltransferase: metX (X994_2505).
5. O-Succinyl-L-homoserine => L-Cystathionine. Reaction R03260. No gene is listed for this step.
6. From the product of step 3: L-Homoserine => O-Phospho-L-homoserine. Reaction R01771 (thrB), as in step 4 of module M00018.
7. O-Phospho-L-homoserine => L-Cystathionine. Reaction R13363. No gene is listed for this step.
8. L-Cystathionine => L-Homocysteine. L-Cystathionine + H2O <=> L-Homocysteine + Ammonia + Pyruvate (R01286, EC 4.4.1.13). Catalysed by cysteine-S-conjugate beta-lyase: metC (X994_676).
9. L-Homocysteine => L-Methionine. 5-Methyltetrahydrofolate + L-Homocysteine <=> Tetrahydrofolate + L-Methionine (R00946, EC 2.1.1.13). Catalysed by 5-methyltetrahydrofolate--homocysteine methyltransferase: X994_2312, metH (X994_2313). Alternatively: 5-Methyltetrahydropteroyltri-L-glutamate + L-Homocysteine <=> Tetrahydropteroyltri-L-glutamate + L-Methionine (R04405, EC 2.1.1.14). Catalysed by 5-methyltetrahydropteroyltriglutamate--homocysteine methyltransferase: metE (X994_3604).

Isoleucine biosynthesis, pyruvate => 2-oxobutanoate (module M00535, partly present)
1. Pyruvate => (R)-2-Methylmalate. Reaction R07399. No gene is listed for this step.
2. (R)-2-Methylmalate => 2-Methylmaleate. (R)-2-Methylmalate <=> 2-Methylmaleate + H2O (R03896, EC 4.2.1.35). Catalysed by 3-isopropylmalate/(R)-2-methylmalate dehydratase large subunit: leuC (X994_5400); 3-isopropylmalate/(R)-2-methylmalate dehydratase small subunit: leuD (X994_5402).
3. 2-Methylmaleate => D-erythro-3-Methylmalate. 2-Methylmaleate + H2O <=> D-erythro-3-Methylmalate (R03898, EC 4.2.1.35). Catalysed by 3-isopropylmalate/(R)-2-methylmalate dehydratase large subunit: leuC; 3-isopropylmalate/(R)-2-methylmalate dehydratase small subunit: leuD.
4. D-erythro-3-Methylmalate => 2-Oxobutanoate. 2-Oxobutanoate + CO2 + NADH + H+ <=> D-erythro-3-Methylmalate + NAD+ (R00994, EC 1.1.1.85). Catalysed by 3-isopropylmalate dehydrogenase: leuB (X994_5403).

Formaldehyde assimilation, ribulose monophosphate pathway (module M00345, partly present)
1. D-Ribulose 5-phosphate + Formaldehyde <=> D-arabino-Hex-3-ulose 6-phosphate. Reaction R05338. No gene is listed for this step.
2. D-arabino-Hex-3-ulose 6-phosphate <=> D-Fructose 6-phosphate. Reaction R05339. No gene is listed for this step.
3. D-Fructose 6-phosphate <=> D-Fructose 1,6-bisphosphate. ATP + D-Fructose 6-phosphate <=> ADP + D-Fructose 1,6-bisphosphate (R00756, EC 2.7.1.11). Catalysed by 6-phosphofructokinase 2: X994_5137.
4. D-Fructose 1,6-bisphosphate <=> D-Glyceraldehyde 3-phosphate. D-Fructose 1,6-bisphosphate <=> Glycerone phosphate + D-Glyceraldehyde 3-phosphate (R01068, EC 4.1.2.13). Catalysed by fructose-bisphosphate aldolase, class II: fba (X994_1938).

Further reactions
- N-Acetyl-L-citrulline => L-Citrulline. N-Acetyl-L-citrulline + H2O <=> Acetate + L-Citrulline (R09107, EC 3.5.1.16). Catalysed by acetylornithine deacetylase: argE.
- L-Threonine => 2-Oxobutanoate. L-Threonine <=> 2-Oxobutanoate + Ammonia (R00996, EC 4.3.1.19). Catalysed by threonine dehydratase: ilvA (X994_2082), psdht (X994_500), ilvA (X994_5850).
- L-Methionine => S-Adenosyl-L-methionine. Orthophosphate + Diphosphate + S-Adenosyl-L-methionine <=> ATP + L-Methionine + H2O (R00177, EC 2.5.1.6). Catalysed by S-adenosylmethionine synthetase: metK (X994_2489).
- S-Adenosyl-L-homocysteine => S-Ribosyl-L-homocysteine. S-Adenosyl-L-homocysteine + H2O <=> S-Ribosyl-L-homocysteine + Adenine (R00194, EC 3.2.2.9). Catalysed by adenosylhomocysteine nucleosidase: mtnN (X994_1157).
- 3-(4-Hydroxyphenyl)pyruvate => L-Tyrosine. L-Tyrosine + 2-Oxoglutarate <=> 3-(4-Hydroxyphenyl)pyruvate + L-Glutamate (R00734, EC 2.6.1.57, 2.6.1.9). Catalysed by histidinol-phosphate aminotransferase: hisC, X994_3852, X994_886; aromatic-amino-acid transaminase: X994_3758, X994_4253, X994_4854.
- Prephenate => L-Arogenate. Oxaloacetate + L-Arogenate <=> L-Aspartate + Prephenate (R01731, EC 2.6.1.57). Catalysed by aromatic-amino-acid transaminase: X994_3758, X994_4253, X994_4854.
- L-Arogenate => L-Phenylalanine. L-Arogenate <=> L-Phenylalanine + H2O + CO2 (R00691, EC 4.2.1.51, 4.2.1.91). Catalysed by cyclohexadienyl dehydratase: X994_2708; chorismate mutase / prephenate dehydratase: pheA.
- L-Serine => O-Acetyl-L-serine. L-Serine + Acetyl-CoA <=> O-Acetyl-L-serine + CoA (R00586, EC 2.3.1.30). Catalysed by serine O-acetyltransferase: cysE (X994_246), X994_4653, X994_5780.
- D-Ribose 5-phosphate => 5-Phospho-alpha-D-ribose 1-diphosphate. ATP + D-Ribose 5-phosphate <=> AMP + 5-Phospho-alpha-D-ribose 1-diphosphate (R01049, EC 2.7.6.1). Catalysed by ribose-phosphate pyrophosphokinase: prs (X994_2173).
- L-Aspartate 4-semialdehyde => L-2,4-Diaminobutanoate. L-Glutamate + L-Aspartate 4-semialdehyde <=> 2-Oxoglutarate + L-2,4-Diaminobutanoate (R06977, EC 2.6.1.76). Catalysed by diaminobutyrate-2-oxoglutarate transaminase: X994_2220, X994_5473.
- 3-Methyl-2-oxobutanoic acid => alpha-Isopropylmalate. alpha-Isopropylmalate + CoA <=> Acetyl-CoA + 3-Methyl-2-oxobutanoic acid + H2O (R01213, EC 2.3.3.13). Catalysed by 2-isopropylmalate synthase: leuA (X994_1534), leuA (X994_2187).
- alpha-Isopropylmalate => (2R,3S)-3-Isopropylmalate. (2R,3S)-3-Isopropylmalate <=> alpha-Isopropylmalate (R10170, EC 4.2.1.33). Catalysed by 3-isopropylmalate/(R)-2-methylmalate dehydratase large subunit: leuC; 3-isopropylmalate/(R)-2-methylmalate dehydratase small subunit: leuD.
- (2R,3S)-3-Isopropylmalate => 4-Methyl-2-oxopentanoate. (2R,3S)-3-Isopropylmalate + NAD+ <=> 4-Methyl-2-oxopentanoate + CO2 + NADH + H+ (R10052, EC 1.1.1.85). Catalysed by 3-isopropylmalate dehydrogenase: leuB.
- L-Aspartate => L-Asparagine. ATP + L-Aspartate + L-Glutamine + H2O <=> AMP + Diphosphate + L-Asparagine + L-Glutamate (R00578, EC 6.3.5.4). Catalysed by asparagine synthase (glutamine-hydrolysing): asnB (X994_2033), asnB (X994_3940), asnB (X994_4516).
- L-Glutamate => L-Glutamine. ATP + L-Glutamate + Ammonia <=> ADP + Orthophosphate + L-Glutamine (R00253, EC 6.3.1.2). Catalysed by glutamine synthetase: X994_100, glnA (X994_118), X994_4149.
- L-Glutamine => L-Glutamate. 2 L-Glutamate + NADP+ <=> L-Glutamine + 2-Oxoglutarate + NADPH + H+ (R00114, EC 1.4.1.13). Catalysed by glutamate synthase (NADPH) large chain: X994_2975; glutamate synthase (NADPH) small chain: gltD (X994_2976).
- L-Threonine <=> Glycine. L-Threonine <=> Glycine + Acetaldehyde (R00751, EC 4.1.2.48). Catalysed by threonine aldolase: X994_4436, ltaA (X994_876).
- Glycine <=> L-Serine. 5,10-Methylenetetrahydrofolate + Glycine + H2O <=> Tetrahydrofolate + L-Serine (R00945, EC 2.1.2.1). Catalysed by glycine hydroxymethyltransferase: X994_3400, glyA2 (X994_4072).
- L-Serine => Pyruvate. L-Serine <=> Pyruvate + Ammonia (R00220, EC 4.3.1.17, 4.3.1.19). Catalysed by L-serine dehydratase: X994_2737, X994_5750; threonine dehydratase: ilvA, psdht.
- 2-Oxoglutarate <=> L-Glutamate. L-Alanine + 2-Oxoglutarate <=> Pyruvate + L-Glutamate (R00258, EC 2.6.1.2). Catalysed by alanine-synthesizing transaminase: X994_610.
- (S)-1-Pyrroline-5-carboxylate => L-Proline. L-Proline + NAD+ <=> (S)-1-Pyrroline-5-carboxylate + NADH + H+ (R01248, EC 1.5.1.2). Catalysed by pyrroline-5-carboxylate reductase: proC.
- L-Phenylalanine => L-Tyrosine. Tetrahydrobiopterin + L-Phenylalanine + Oxygen <=> Dihydrobiopterin + L-Tyrosine + H2O (R01795, EC 1.14.16.1). Catalysed by phenylalanine-4-hydroxylase: phhA (X994_2675).
- O-Acetyl-L-serine => S-Sulfo-L-cysteine. O-Acetyl-L-serine + Thiosulfate <=> S-Sulfo-L-cysteine + Acetate (R03132, EC 2.5.1.144). Catalysed by S-sulfo-L-cysteine synthase (O-acetyl-L-serine-dependent): cysM (X994_3642).
- L-Histidinol => L-Histidine. L-Histidinol + 2 NAD+ + H2O <=> L-Histidine + 2 NADH + 2 H+ (R01158, EC 1.1.1.23). Catalysed by histidinol dehydrogenase: hisD.
- L-Leucine <=> 4-Methyl-2-oxopentanoate. L-Leucine + 2-Oxoglutarate <=> 4-Methyl-2-oxopentanoate + L-Glutamate (R01090, EC 2.6.1.42). Catalysed by branched-chain amino acid aminotransferase: ilvE.

Modules complete in this genome
- Valine/isoleucine biosynthesis, pyruvate => valine / 2-oxobutanoate => isoleucine (M00019)
- Serine biosynthesis, glycerate-3P => serine (M00020)
- Shikimate pathway, phosphoenolpyruvate + erythrose-4P => chorismate (M00022)
- Tryptophan biosynthesis, chorismate => tryptophan (M00023)
- Phenylalanine biosynthesis, chorismate => phenylpyruvate => phenylalanine (M00024)
- Histidine biosynthesis, PRPP => histidine (M00026)
- Ornithine biosynthesis, glutamate => ornithine (M00028)
- Citrate cycle, first carbon oxidation, oxaloacetate => 2-oxoglutarate (M00010)
- Glycolysis, core module involving three-carbon compounds (M00002)
- PRPP biosynthesis, ribose-5P => PRPP (M00005)
- Pentose phosphate pathway, non-oxidative phase, fructose-6P => ribose-5P (M00007)
- Proline biosynthesis, glutamate => proline (M00015)
- Lysine biosynthesis, succinyl-DAP pathway, aspartate => lysine (M00016)
- Threonine biosynthesis, aspartate => homoserine => threonine (M00018)
- Isoleucine biosynthesis, threonine => 2-oxobutanoate => isoleucine (M00570)
- Leucine biosynthesis, 2-oxoisovalerate => 2-oxoisocaproate (M00432)
- Arginine biosynthesis, ornithine => arginine (M00844)
